Exchange reactions in an organism that the file does not name
Subsystem of eciSM966 (ecModels, model), a genome-scale metabolic model of an organism that the file does not name. It holds 362 reactions.

Boundary reactions, extracellular, leaves the system: H2O; H+; ammonium; sulphate; phosphate; myo-inositol; iron; nicotinate; pyridoxine; thiamine; (R)-pantothenate; 4-aminobenzoate; (R,R)-2,3-butanediol; (R)-carnitine; (R)-lactate; (R)-mevalonate; (S)-3-methyl-2-oxopentanoate; (S)-lactate; (S)-malate; 14-demethyllanosterol; 2-isopropylmalate; 2-oxoglutarate; 2-phenylethanol; 2'-deoxyadenosine; 2'-deoxyguanosine; 2'-deoxyinosine; 2'-deoxyuridine; 3-methylbutanal; 5-aminolevulinate; 5-formyltetrahydrofolic acid; 7,8-diaminononanoate; 8-amino-7-oxononanoate; 9H-xanthine; acetaldehyde; acetate; adenine; adenosine 3',5'-bismonophosphate; adenosine; allantoate; allantoin; alpha-D-glucosamine 6-phosphate; alpha-D-glucose; ascorbate; beta-alanine; beta-D-fructose; beta-D-glucose; biotin; butanoic acid; butyrate; carbon dioxide; cellobiose; choline; citrate; cytidine; cytosine; D-alanine; D-arabinose; D-arginine; D-fructose; D-galactose; D-galacturonate; D-glucitol; D-gluconic acid; D-glucosamine; D-mannitol; D-mannose; D-ornithine; D-proline; D-ribose; D-xylose; decanoate; deoxycytidine; DL-glutamate; dTTP; episterol; ergosta-5,7,22,24(28)-tetraen-3beta-ol; ergosterol; ethanol; ethanolamine; ethyl acetate; fecosterol; FMN; folate; formate; fumarate; gamma-aminobutyrate; glutathione disulfide; glutathione; glycerol; glycolaldehyde; glyoxylate; guanine; guanosine; histamine; inosine; inulin; isoamyl acetate; isoamylol; isobutanol; isobutyl acetate; isobutyraldehyde; isocitrate; L-alanine; L-arabinitol; L-arabinose; L-arginine; L-asparagine; L-aspartate; L-citrulline; L-cysteine; L-glucitol; L-glutamate; L-glutamine; L-glycine; L-histidine; L-homoserine; L-isoleucine; L-leucine; L-lysine; L-methionine; L-ornithine; L-phenylalanine; L-proline; L-selenocysteine; L-serine; L-sorbose; L-threonine; L-tryptophan; L-tyrosine; L-valine; lactose; lanosterol; laurate; linoleate; maltose; melibiose; methanol; myristate; nitrate; nitric oxide; NMN; octanoate; oleate; oxaloacetate; palmitate; palmitoleate; pectin; phenethyl acetate; phenylacetaldehyde; potassium.

Boundary reactions, extracellular, leaves the system: putrescine; pyridoxal; pyruvate; raffinose; ribitol; riboflavin; S-adenosyl-L-methionine; sn-glycero-3-phosphocholine; sodium; spermidine; spermine; starch; stearate; succinate; sucrose; sulphite; taurine; TDP; thymidine; TMP; trehalose; uracil; urea; uridine; vitamin D2; vitamin D3; xanthosine; xylitol; zymosterol.

Boundary reactions, extracellular, closed by default: oxygen; D-glucose; (R,R)-2,3-butanediol; (R)-carnitine; (R)-lactate; (R)-mevalonate; (S)-3-methyl-2-oxopentanoate; (S)-lactate; (S)-malate; 14-demethyllanosterol; 2-isopropylmalate; 2-oxoglutarate; 2-phenylethanol; 2'-deoxyadenosine; 2'-deoxyguanosine; 2'-deoxyinosine; 2'-deoxyuridine; 3-methylbutanal; 5-aminolevulinate; 5-formyltetrahydrofolic acid; 7,8-diaminononanoate; 8-amino-7-oxononanoate; 9H-xanthine; acetaldehyde; acetate; adenine; adenosine 3',5'-bismonophosphate; adenosine; allantoate; allantoin; alpha-D-glucosamine 6-phosphate; alpha-D-glucose; ascorbate; beta-alanine; beta-D-fructose; beta-D-glucose; biotin; butanoic acid; butyrate; carbon dioxide; cellobiose; choline; citrate; cytidine; cytosine; D-alanine; D-arabinose; D-arginine; D-fructose; D-galactose; D-galacturonate; D-glucitol; D-gluconic acid; D-glucosamine; D-mannitol; D-mannose; D-ornithine; D-proline; D-ribose; D-xylose; decanoate; deoxycytidine; DL-glutamate; dTTP; episterol; ergosta-5,7,22,24(28)-tetraen-3beta-ol; ergosterol; ethanol; ethanolamine; ethyl acetate; fecosterol; FMN; folate; formate; fumarate; gamma-aminobutyrate; glutathione disulfide; glutathione; glycerol; glycolaldehyde; glyoxylate; guanine; guanosine; histamine; inosine; inulin; isoamyl acetate; isoamylol; isobutanol; isobutyl acetate; isobutyraldehyde; isocitrate; L-alanine; L-arabinitol; L-arabinose; L-arginine; L-asparagine; L-aspartate; L-citrulline; L-cysteine; L-glucitol; L-glutamate; L-glutamine; L-glycine; L-histidine; L-homoserine; L-isoleucine; L-leucine; L-lysine; L-methionine; L-ornithine; L-phenylalanine; L-proline; L-selenocysteine; L-serine; L-sorbose; L-threonine; L-tryptophan; L-tyrosine; L-valine; lactose; lanosterol; laurate; linoleate; maltose; melibiose; methanol; myristate; nitrate; nitric oxide; NMN; octanoate; oleate; oxaloacetate; palmitate; palmitoleate; pectin; phenethyl acetate; phenylacetaldehyde; potassium; putrescine; pyridoxal; pyruvate; raffinose; ribitol; riboflavin; S-adenosyl-L-methionine; sn-glycero-3-phosphocholine; sodium; spermidine.

Boundary reactions, extracellular, closed by default: spermine; starch; stearate; succinate; sucrose; sulphite; taurine; TDP; thymidine; TMP; trehalose; uracil; urea; uridine; vitamin D2; vitamin D3; xanthosine; xylitol; zymosterol.

Boundary reactions, extracellular, enters the system: H2O; H+; oxygen; D-glucose; ammonium; sulphate; phosphate; myo-inositol; iron; nicotinate; pyridoxine; thiamine; (R)-pantothenate; 4-aminobenzoate.